One subsystem of starting_model (opencobra/cobratoolbox), a genome-scale metabolic model of Homo sapiens: 31 reactions and 40 genes.

- H2O + Acetyl-CoA -> H+ + CoA + Acetate in the cytosol. ACOAHi, encoded by ACOT12.
- O2 + H+ + NADPH + Acetone -> H2O + NADP+ + Acetol in the cytosol. Acetone monooxygenase, encoded by CYP2E1.
- O2 + H+ + NADPH + Acetol -> 2 H2O + NADP+ + Methylglyoxal in the cytosol. Acetol monooxygenase, encoded by CYP2E1.
- H+ + NADPH + Methylglyoxal -> NADP+ + Acetol in the cytosol. Aldose reductase (methylglyoxal) (EC 1.1.1, 1.1.1.-), encoded by (AKR1A1) or (AKR7A2) or (AKR1A1) or (AKR1B1).
- H+ + NADPH + Acetol -> NADP+ + (S)-propane-1,2-diol in the cytosol. Aldose reductase (acetol), encoded by (AKR1A1) or (AKR7A2) or (AKR1A1) or (AKR1B1).
- NAD+ + (S)-propane-1,2-diol -> H+ + NADH + (S)-lactaldehyde in the cytosol. ALCD21_L, encoded by (ADH6) or (ADH1B) or (ADH1B and ADH1A) or (ADH5) or (ADH1C) or (PTGR3) or (ADHFE1) or (ADH4) or (ADH1A) or (ADH1C and ADH1A) or (PTGR3) or (ADH1B and ADH1C) or (ADH7).
- NAD+ + (S)-lactaldehyde -> H+ + NADH + Methylglyoxal in the cytosol. Alcohol dehydrogenase (L-lactaldehyde) (EC 1.1.1.21, 1.1.1.6, 1.1.1.78), encoded by (ADH1C) or (ADHFE1) or (ADH1C and ADH1A) or (ADH4) or (ADH6) or (PTGR3) or (ADH1B and ADH1A) or (ADH5) or (ADH1A) or (ADH1B) or (PTGR3) or (ADH7) or (ADH1B and ADH1C).
- NADP+ + (R)-lactaldehyde <-> H+ + NADPH + Methylglyoxal in the cytosol. D-lactaldehyde dehydrogenase, encoded by GRHPR.
- H+ + NADPH + Methylglyoxal -> NADP+ + (R)-lactaldehyde in the cytosol. D-Lactaldehyde:NADP+ 1-oxidoreductase, encoded by (AKR1A1) or (AKR7A2) or (AKR1A1) or (AKR1B1).
- NAD+ + (R)-lactaldehyde -> H+ + NADH + Methylglyoxal in the cytosol. Alcohol dehydrogenase (D-lactaldehyde), encoded by (ADH1C) or (ADHFE1) or (ADH1C and ADH1A) or (ADH4) or (ADH6) or (PTGR3) or (ADH1B and ADH1A) or (ADH5) or (ADH1A) or (ADH1B) or (PTGR3) or (ADH7) or (ADH1B and ADH1C).
- H+ + NADH + Methylglyoxal -> NAD+ + (R)-lactaldehyde in the cytosol. D-Lactaldehyde:NAD+ 1-oxidoreductase (EC 1.1.1.78, 1.1.1.79), encoded by AKR7A2.
- NAD+ + (R)-lactaldehyde + Reduced glutathione <-> H+ + NADH + (R)-S-lactoylglutathionate(1-) in the cytosol. D-Lactaldehyde NAD+ oxidoreductase (glutathione-formylating), encoded by ADH5.
- H2O + (R)-S-lactoylglutathionate(1-) -> H+ + Reduced glutathione + (R)-lactate in the cytosol. Hydroxyacylglutathione hydrolase (EC 3.1.2.6), encoded by (HAGH) or (HAGHL) or (HAGHL).
- Methylglyoxal + Reduced glutathione -> (R)-S-lactoylglutathionate(1-) in the cytosol. Lactoylglutathione lyase (EC 4.4.1.5), encoded by GLO1.
- NAD+ + (R)-lactate <-> H+ + pyruvate + NADH in the cytosol. D-lactate dehydrogenase (EC 1.1.1.28), encoded by (LDHD) or (LDHD).
- H2O + NAD+ + (R)-lactaldehyde -> 2 H+ + NADH + (R)-lactate in the cytosol. Lactaldehyde dehydrogenase (EC 1.2.1.23, 1.2.1.3), encoded by (ALDH3A1) or (ALDH9A1) or (ALDH1A2) or (ALDH3A2) or (ALDH3B2) or (ALDH1A2) or (ALDH3B1) or (ALDH1A1) or (ALDH1A2) or (ALDH7A1) or (ALDH1A3).
- H+ + NADH + (R)-lactaldehyde -> NAD+ + (R)-propane-1,2-diol in the cytosol. PPDOx, encoded by AKR7A2.
- NAD+ + (R)-propane-1,2-diol -> H+ + NADH + (R)-lactaldehyde in the cytosol. Alcohol dehydrogenase (D-1,2-propanediol) (EC 1.1.1.77), encoded by (ADH4) or (PTGR3) or (ADH1B) or (ADH5) or (ADH7) or (ADH1B and ADH1A) or (ADH1A) or (ADH6) or (ADHFE1) or (ADH1B and ADH1C) or (ADH1C and ADH1A) or (PTGR3) or (ADH1C).
- H+ + NADPH + (R)-lactaldehyde -> NADP+ + (R)-propane-1,2-diol in the cytosol. Propane-1,2-diol:NADP+ 1-oxidoreductase (EC 1.1.1), encoded by (AKR7A2) or (AKR1B1) or (AKR1A1) or (AKR1A1).
- H2O + NAD+ + (S)-lactaldehyde -> 2 H+ + NADH + (S)-lactate in the cytosol. Lactaldehyde dehydrogenase (EC 1.2.1.22), encoded by (ALDH3A1) or (ALDH9A1) or (ALDH1A2) or (ALDH3A2) or (ALDH3B2) or (ALDH1A2) or (ALDH3B1) or (ALDH1A1) or (ALDH1A2) or (ALDH7A1) or (ALDH1A3).
- 2 Ferricytochrome c [mitochondrion] + (S)-lactate [cytosol] -> 2 H+ [cytosol] + pyruvate [cytosol] + 2 Ferrocytochrome C [mitochondrion]. L-LACDcm, encoded by CYB5D1.
- H2O + (R)-S-lactoylglutathionate(1-) -> H+ + (R)-lactate + Reduced glutathione in the mitochondrion. Hydroxyacylglutathione hydrolase  mitochondrial (EC 3.1.2.6), encoded by HAGH.
- H2O + NAD+ + (R)-lactaldehyde -> 2 H+ + NADH + (R)-lactate in the mitochondrion. Lactaldehyde dehydrogenase, mitochondrial (EC 1.2.1.23, 1.2.1.3), encoded by (ALDH6A1) or (ALDH5A1) or (ALDH4A1) or (ALDH18A1) or (ALDH2) or (ALDH5A1) or (ALDH1B1) or (ALDH4A1).
- H2O + NAD+ + (S)-lactaldehyde -> 2 H+ + NADH + (S)-lactate in the mitochondrion. LCADim, encoded by (ALDH6A1) or (ALDH5A1) or (ALDH4A1) or (ALDH18A1) or (ALDH2) or (ALDH5A1) or (ALDH1B1) or (ALDH4A1).
- NAD+ + (S)-lactate <-> H+ + NADH + pyruvate in the mitochondrion. L-lactate dehydrogenase, mitochondria (EC 1.1.1.27), encoded by LDHA.
- pyruvate + ATP(4-) + Bicarbonate -> H+ + ADP + phosphate + Oxaloacetate in the mitochondrion. Pyruvate carboxylase (EC 6.4.1.1), encoded by (PC) or (PC).
- NAD+ + (S)-malate(2-) -> NADH + CO2 + pyruvate in the mitochondrion. Malic enzyme  NAD   mitochondrial (EC 1.1.1.38, 1.1.1.39), encoded by ME2.
- NADP+ + (S)-malate(2-) -> pyruvate + NADPH + CO2 in the cytosol. Malic enzyme (NADP) (EC 1.1.1.40), encoded by ME1.
- NADP+ + (S)-malate(2-) -> NADPH + CO2 + pyruvate in the mitochondrion. Malic enzyme  NADP   mitochondrial (EC 1.1.1.40), encoded by (ME2) or (ME3).
- Dihydroxyacetone phosphate -> phosphate + Methylglyoxal in the cytosol. Methylglyoxal synthase (EC 4.2.3.3), no gene assigned.
- Glyceraldehyde 3-phosphate -> phosphate + Methylglyoxal in the cytosol. Methyglyoxylate synthase 2 (from g3p), no gene assigned.

Genes: ACOT12, CYP2E1, ADH4, PTGR3, ADH1B, ADH5, ADH7, ADH1A, ADH6, ADHFE1, ADH1C, AKR1A1, AKR7A2, AKR1B1, HAGH, HAGHL, GRHPR, ALDH3A1, ALDH9A1, ALDH1A2, ALDH3A2, ALDH3B2, ALDH3B1, ALDH1A1, ALDH7A1, ALDH1A3, ALDH6A1, ALDH5A1, ALDH4A1, ALDH18A1, ALDH2, ALDH1B1, LDHD, LDHA, GLO1, CYB5D1, ME2, ME1, ME3, PC

Subsystem: Pyruvate Metabolism